Thiamine metabolism in Lactobacillus paracasei UW1
Subsystem of AGORA2 Lactobacillus paracasei UW1, a genome-scale metabolic model of Lactobacillus paracasei UW1, version 2.01. It holds 11 reactions and 19 genes.
Reactions are grouped by the subsystem they have in other AGORA2 strains.

reaction | equation | compartment | EC | gene rule | PMID
THII: tRNA uracil 4-sulfurtransferase | Adenylyl-[ThiS protein] + S-sulfanylcysteine-[IscS protein] + NADPH ⇌ AMP + HS-[IscS protein] + NADP+ + Thiocarboxy-[ThiS protein] | cytoplasm | - | 1051660.3.1259_21.peg | -
THZPSN: thiazole phosphate synthesis | ATP + L-cysteine + 1-deoxy-D-xylulose 5-phosphate + L-tyrosine → 4-Hydroxy-benzyl alcohol + 4-Methyl-5-(2-phosphoethyl)-thiazole + L-alanine + AMP + CO2 + H2O + H+ + Diphosphate | cytoplasm | - | unknown genes and (WP_003598548.1 or LCAUW1_RS07410 or WP_003598497.1 or WP_003570154.1) and unknown genes | -
TMPPP: thiamine-phosphate diphosphorylase | 2-Methyl-4-amino-5-hydroxymethylpyrimidine diphosphate + 4-Methyl-5-(2-phosphoethyl)-thiazole + H+ → Diphosphate + Thiamin monophosphate | cytoplasm | 2.5.1.3 | LCAUW1_RS11555 | -
TMPK: thiamine-phosphate kinase | ATP + Thiamin monophosphate → ADP + Thiamine diphosphate | cytoplasm | 2.7.4.16 | WP_003569800.1 or LCAUW1_RS08250 | -
TMPPP_1: Thiamine-phosphate diphosphorylase | 2-Methyl-4-amino-5-hydroxymethylpyrimidine diphosphate + 4-Methyl-5-[2-(phosphonooxy)ethyl]-1,3-thiazole-2-carboxylate + 2 H+ ⇌ CO2 + Diphosphate + Thiamin monophosphate | cytoplasm | - | 1051660.3.294_5.peg | -
TMDPK: Thiamin Pyrophosphokinase (Ec 2.7.6.2) | ATP + Thiamin → AMP + H+ + Thiamine diphosphate | cytoplasm | 2.7.6.2 | LCAUW1_RS05880 | -
TMK: thiamine kinase | ATP + Thiamin → ADP + H+ + Thiamin monophosphate | cytoplasm | 2.7.1.89 | WP_003568831.1 | -
TMN: thiaminase | H2O + Thiamin → 4-Amino-5-hydroxymethyl-2-methylpyrimidine + 4-Methyl-5-(2-hydroxyethyl)-thiazole + H+ | cytoplasm | 3.5.99.2 | LCAUW1_RS11570 or LCAUW1_RS00615 or WP_003600264.1 | -
HMPK1: hydroxymethylpyrimidine kinase (ATP) | 4-Amino-5-hydroxymethyl-2-methylpyrimidine + ATP → 4-Amino-2-methyl-5-phosphomethylpyrimidine + ADP + H+ | cytoplasm | 2.7.1.49 | LCAUW1_RS10160 or LCAUW1_RS11550 | -
PMPK: phosphomethylpyrimidine kinase | 4-Amino-2-methyl-5-phosphomethylpyrimidine + ATP → 2-Methyl-4-amino-5-hydroxymethylpyrimidine diphosphate + ADP | cytoplasm | 2.7.4.7 | 1051660.3.649_18.peg | -
HETZK: hydroxyethylthiazole kinase | 4-Methyl-5-(2-hydroxyethyl)-thiazole + ATP → 4-Methyl-5-(2-phosphoethyl)-thiazole + ADP + H+ | cytoplasm | 2.7.1.50 | WP_003597302.1 or LCAUW1_RS11560 | -

Genes: WP_003597302.1, LCAUW1_RS11560, LCAUW1_RS10160, LCAUW1_RS11550, 1051660.3.649_18.peg, 1051660.3.1259_21.peg, WP_003598548.1, LCAUW1_RS07410, WP_003598497.1, WP_003570154.1, LCAUW1_RS05880, WP_003568831.1, LCAUW1_RS11570, LCAUW1_RS00615, WP_003600264.1, WP_003569800.1, LCAUW1_RS08250, LCAUW1_RS11555, 1051660.3.294_5.peg